Latilactobacillus_curvatus_ELA204092__testmultiplegenomes.RAST.fbamodel (TheMEMOLab/SalmonMicrobialGenomeAtlas_SMGA): Pyrimidine metabolism
Organism: Latilactobacillus curvatus
49 reactions and 28 genes.
The model file names no subsystems; reactions are grouped by the subsystem or pathway that their identifiers have in BiGG, VMH, KEGG or MetaCyc, so a group may be only a fragment of its pathway.

- ATP + CMP + H+ ⇌ ADP + CDP in the cytosol_0. ATP:CMP phosphotransferase (EC 2.7.4.14, 2.7.4.25), encoded by Latilactobacillus_curvatus_ELA204092__testmultiplegenomes.RAST.CDS.282.
- CDP + trdrd → H2O + dCDP + trdox in the cytosol_0. 2'-Deoxycytidine diphosphate:oxidized-thioredoxin 2'-oxidoreductase (EC 1.17.4.1), encoded by Latilactobacillus_curvatus_ELA204092__testmultiplegenomes.RAST.CDS.972 and Latilactobacillus_curvatus_ELA204092__testmultiplegenomes.RAST.CDS.207 and Latilactobacillus_curvatus_ELA204092__testmultiplegenomes.RAST.CDS.206.
- ATP + H+ + dCMP ⇌ ADP + dCDP in the cytosol_0. ATP dCMP phosphotransferase (EC 2.7.4.14, 2.7.4.25), encoded by Latilactobacillus_curvatus_ELA204092__testmultiplegenomes.RAST.CDS.282.
- dCTP + Cytidine ⇌ CMP + H+ + dCDP in the cytosol_0. dCTP:cytidine 5'-phosphotransferase (EC 2.7.1.48), encoded by Latilactobacillus_curvatus_ELA204092__testmultiplegenomes.RAST.CDS.165.
- Uridine + dCTP ⇌ H+ + UMP + dCDP in the cytosol_0. dCTP:uridine 5'-phosphotransferase (EC 2.7.1.48), encoded by Latilactobacillus_curvatus_ELA204092__testmultiplegenomes.RAST.CDS.165.
- dATP + Uridine ⇌ H+ + UMP + dADP in the cytosol_0. dATP:uridine 5'-phosphotransferase (EC 2.7.1.48), encoded by Latilactobacillus_curvatus_ELA204092__testmultiplegenomes.RAST.CDS.165.
- dGTP + Uridine ⇌ H+ + UMP + dGDP in the cytosol_0. dGTP:uridine 5'-phosphotransferase (EC 2.7.1.48), encoded by Latilactobacillus_curvatus_ELA204092__testmultiplegenomes.RAST.CDS.165.
- ATP + H+ + UMP ⇌ ADP + UDP in the cytosol_0. ATP UMP phosphotransferase (EC 2.7.4.14, 2.7.4.22, 2.7.4.4), encoded by Latilactobacillus_curvatus_ELA204092__testmultiplegenomes.RAST.CDS.1219.
- Uridine + dUTP ⇌ H+ + UMP + dUDP in the cytosol_0. dUTP:uridine 5'-phosphotransferase (EC 2.7.1.48), encoded by Latilactobacillus_curvatus_ELA204092__testmultiplegenomes.RAST.CDS.165.
- ITP + Uridine ⇌ H+ + IDP + UMP in the cytosol_0. ITP:uridine 5'-phosphotransferase (EC 2.7.1.48), encoded by Latilactobacillus_curvatus_ELA204092__testmultiplegenomes.RAST.CDS.165.
- ITP + Cytidine ⇌ CMP + H+ + IDP in the cytosol_0. ITP:cytidine 5'-phosphotransferase (EC 2.7.1.48), encoded by Latilactobacillus_curvatus_ELA204092__testmultiplegenomes.RAST.CDS.165.
- dUTP + Cytidine ⇌ CMP + H+ + dUDP in the cytosol_0. dUTP:cytidine 5'-phosphotransferase (EC 2.7.1.48), encoded by Latilactobacillus_curvatus_ELA204092__testmultiplegenomes.RAST.CDS.165.
- ATP + H+ + dUMP ⇌ ADP + dUDP in the cytosol_0. ATP dUMP phosphotransferase (EC 2.7.4.4, 2.7.4.9), encoded by Latilactobacillus_curvatus_ELA204092__testmultiplegenomes.RAST.CDS.625.
- dGTP + Cytidine ⇌ CMP + H+ + dGDP in the cytosol_0. dGTP:cytidine 5'-phosphotransferase (EC 2.7.1.48), encoded by Latilactobacillus_curvatus_ELA204092__testmultiplegenomes.RAST.CDS.165.
- dATP + Cytidine ⇌ CMP + H+ + dADP in the cytosol_0. dATP:cytidine 5'-phosphotransferase (EC 2.7.1.48), encoded by Latilactobacillus_curvatus_ELA204092__testmultiplegenomes.RAST.CDS.165.
- NADPH + H+ + trdox ⇌ NADP + trdrd in the cytosol_0. NADPH oxidized thioredoxin oxidoreductase (EC 1.6.4.5, 1.8.1.9), encoded by Latilactobacillus_curvatus_ELA204092__testmultiplegenomes.RAST.CDS.1610 or Latilactobacillus_curvatus_ELA204092__testmultiplegenomes.RAST.CDS.358.
- CTP + trdrd → H2O + dCTP + trdox in the cytosol_0. 2 Deoxyuridine 5 triphosphate oxydized thioredoxin 2 oxidoreductase (EC 1.17.4.2), encoded by Latilactobacillus_curvatus_ELA204092__testmultiplegenomes.RAST.CDS.81.
- UTP + trdrd → H2O + dUTP + trdox in the cytosol_0. 2 Deoxyuridine 5 triphosphate oxydized thioredoxin 2 oxidoreductase (EC 1.17.4.2), encoded by Latilactobacillus_curvatus_ELA204092__testmultiplegenomes.RAST.CDS.81.
- H2O + dUTP → PPi + 2 H+ + dUMP in the cytosol_0. dUTP nucleotidohydrolase (EC 3.6.1.19, 3.6.1.23), encoded by Latilactobacillus_curvatus_ELA204092__testmultiplegenomes.RAST.CDS.431.
- 5-10-Methylenetetrahydrofolate + dUMP → dTMP + Dihydrofolate in the cytosol_0. 5,10-Methylenetetrahydrofolate:dUMP C-methyltransferase (EC 2.1.1.45), encoded by Latilactobacillus_curvatus_ELA204092__testmultiplegenomes.RAST.CDS.268.
- ATP + H+ + dTMP ⇌ ADP + dTDP in the cytosol_0. ATP:dTMP phosphotransferase (EC 2.7.4.12, 2.7.4.13, 2.7.4.9), encoded by Latilactobacillus_curvatus_ELA204092__testmultiplegenomes.RAST.CDS.625.
- ATP + dTDP → ADP + TTP in the cytosol_0. ATP dTDP phosphotransferase (EC 2.7.4.6), encoded by unknown gene.
- Uridine + TTP → H+ + UMP + dTDP in the cytosol_0. dTTP:uridine 5'-phosphotransferase (EC 2.7.1.48), encoded by Latilactobacillus_curvatus_ELA204092__testmultiplegenomes.RAST.CDS.165.
- TTP + Cytidine → CMP + H+ + dTDP in the cytosol_0. dTTP:cytidine 5'-phosphotransferase (EC 2.7.1.48), encoded by Latilactobacillus_curvatus_ELA204092__testmultiplegenomes.RAST.CDS.165.
- UDP + trdrd → H2O + dUDP + trdox in the cytosol_0. 2 Deoxyuridine 5 diphosphate oxidized thioredoxin 2 oxidoreductase (EC 1.17.4.1), encoded by Latilactobacillus_curvatus_ELA204092__testmultiplegenomes.RAST.CDS.206 and Latilactobacillus_curvatus_ELA204092__testmultiplegenomes.RAST.CDS.207 and Latilactobacillus_curvatus_ELA204092__testmultiplegenomes.RAST.CDS.972.
- H2O + dCMP → Phosphate + Deoxycytidine in the cytosol_0. 2'-Deoxycytidine 5'-monophosphate phosphohydrolase (EC 3.1.3.-, 3.1.3.5), encoded by Latilactobacillus_curvatus_ELA204092__testmultiplegenomes.RAST.CDS.356.
- H2O + H+ + dCMP → NH3 + dUMP in the cytosol_0. dCMP aminohydrolase (EC 3.5.4.12), encoded by Latilactobacillus_curvatus_ELA204092__testmultiplegenomes.RAST.CDS.821.
- H2O + S-Dihydroorotate ⇌ H+ + N-Carbamoyl-L-aspartate in the cytosol_0. (S)-Dihydroorotate amidohydrolase (EC 3.5.2.3), encoded by Latilactobacillus_curvatus_ELA204092__testmultiplegenomes.RAST.CDS.219.
- GTP + Cytidine → GDP + CMP + H+ in the cytosol_0. GTP:cytidine 5'-phosphotransferase (EC 2.7.1.-, 2.7.1.48), encoded by Latilactobacillus_curvatus_ELA204092__testmultiplegenomes.RAST.CDS.165.
- ATP + Deoxyuridine → ADP + H+ + dUMP in the cytosol_0. ATP:deoxyuridine 5'-phosphotransferase (EC 2.7.1.21), encoded by Latilactobacillus_curvatus_ELA204092__testmultiplegenomes.RAST.CDS.517.
- H2O + Uridine ⇌ Uracil + D-Ribose in the cytosol_0. Uridine ribohydrolase (EC 3.2.2.3, 3.2.2.8), encoded by Latilactobacillus_curvatus_ELA204092__testmultiplegenomes.RAST.CDS.1111.
- Uracil + PRPP → PPi + H+ + UMP in the cytosol_0. UMP diphosphate phospho alpha D ribosyltransferase (EC 2.4.2.9), encoded by Latilactobacillus_curvatus_ELA204092__testmultiplegenomes.RAST.CDS.216 and Latilactobacillus_curvatus_ELA204092__testmultiplegenomes.RAST.CDS.522.
- H2O + Cytidine ⇌ D-Ribose + Cytosine in the cytosol_0. Cytidine ribohydrolase (EC 3.2.2.3, 3.2.2.8), encoded by Latilactobacillus_curvatus_ELA204092__testmultiplegenomes.RAST.CDS.1111.
- H2O + H+ + Cytosine → NH3 + Uracil in the cytosol_0. Cytosine aminohydrolase (EC 3.5.4.1), encoded by Latilactobacillus_curvatus_ELA204092__testmultiplegenomes.RAST.CDS.1350.
- H2O + H+ + 5-Methylcytosine → NH3 + Thymine in the cytosol_0. 5-Methylcytosine aminohydrolase (EC 3.5.4.1), encoded by Latilactobacillus_curvatus_ELA204092__testmultiplegenomes.RAST.CDS.1350.
- H2O + 2 ATP + L-Glutamine + H2CO3 → 2 ADP + Phosphate + L-Glutamate + 2 H+ + Carbamoylphosphate in the cytosol_0. hydrogen carbonate L glutamine amido ligase ADP forming carbamate phosphorylating (EC 6.3.5.5), encoded by Latilactobacillus_curvatus_ELA204092__testmultiplegenomes.RAST.CDS.220 and Latilactobacillus_curvatus_ELA204092__testmultiplegenomes.RAST.CDS.221.
- L-Aspartate + Carbamoylphosphate → Phosphate + H+ + N-Carbamoyl-L-aspartate in the cytosol_0. Carbamoyl-phosphate:L-aspartate carbamoyltransferase (EC 2.1.3.2), encoded by Latilactobacillus_curvatus_ELA204092__testmultiplegenomes.RAST.CDS.218.
- ATP + Cytidine → ADP + CMP + H+ in the cytosol_0. ATP:cytidine 5'-phosphotransferase (EC 2.7.1.-, 2.7.1.213, 2.7.1.48), encoded by Latilactobacillus_curvatus_ELA204092__testmultiplegenomes.RAST.CDS.165.
- NAD + S-Dihydroorotate ⇌ NADH + H+ + Orotate in the cytosol_0. S dihydroorotate NAD plus oxidoreductase (EC 1.3.1.14, 1.3.3.2), encoded by Latilactobacillus_curvatus_ELA204092__testmultiplegenomes.RAST.CDS.222 or Latilactobacillus_curvatus_ELA204092__testmultiplegenomes.RAST.CDS.223.
- PRPP + Orotate → PPi + H+ + Orotidylic acid in the cytosol_0. Orotidine 5 phosphate diphosphate phospho alpha D ribosyl transferase (EC 2.4.2.10), encoded by Latilactobacillus_curvatus_ELA204092__testmultiplegenomes.RAST.CDS.225.
- H+ + Orotidylic acid → CO2 + UMP in the cytosol_0. orotidine 5 phosphate carboxy lyase UMP forming (EC 4.1.1.23), encoded by Latilactobacillus_curvatus_ELA204092__testmultiplegenomes.RAST.CDS.224.
- ATP + Thymidine → ADP + H+ + dTMP in the cytosol_0. ATP:thymidine 5'-phosphotransferase (EC 2.7.1.21), encoded by Latilactobacillus_curvatus_ELA204092__testmultiplegenomes.RAST.CDS.517.
- GTP + Uridine → GDP + H+ + UMP in the cytosol_0. GTP:uridine 5'-phosphotransferase (EC 2.7.1.48), encoded by Latilactobacillus_curvatus_ELA204092__testmultiplegenomes.RAST.CDS.165.
- ATP + Uridine → ADP + H+ + UMP in the cytosol_0. ATP:uridine 5'-phosphotransferase (EC 2.7.1.48), encoded by Latilactobacillus_curvatus_ELA204092__testmultiplegenomes.RAST.CDS.165.
- ATP + UDP → ADP + UTP in the cytosol_0. ATP UDP phosphotransferase (EC 2.7.4.6), encoded by unknown gene.
- UTP + Uridine → UDP + H+ + UMP in the cytosol_0. UTP:uridine 5'-phosphotransferase (EC 2.7.1.48), encoded by Latilactobacillus_curvatus_ELA204092__testmultiplegenomes.RAST.CDS.165.
- H2O + ATP + L-Glutamine + UTP → ADP + Phosphate + L-Glutamate + CTP + 2 H+ in the cytosol_0. UTP L glutamine amido ligase ADP forming (EC 6.3.4.2), encoded by Latilactobacillus_curvatus_ELA204092__testmultiplegenomes.RAST.CDS.1429.
- ATP + NH3 + UTP → ADP + Phosphate + CTP + 2 H+ in the cytosol_0. UTP:ammonia ligase(ADP-forming) (EC 6.3.4.2), encoded by Latilactobacillus_curvatus_ELA204092__testmultiplegenomes.RAST.CDS.1429.
- UTP + Cytidine → UDP + CMP + H+ in the cytosol_0. UTP:cytidine 5'-phosphotransferase (EC 2.7.1.48), encoded by Latilactobacillus_curvatus_ELA204092__testmultiplegenomes.RAST.CDS.165.

Genes: Latilactobacillus_curvatus_ELA204092__testmultiplegenomes.RAST.CDS.282, Latilactobacillus_curvatus_ELA204092__testmultiplegenomes.RAST.CDS.165, Latilactobacillus_curvatus_ELA204092__testmultiplegenomes.RAST.CDS.356, Latilactobacillus_curvatus_ELA204092__testmultiplegenomes.RAST.CDS.81, Latilactobacillus_curvatus_ELA204092__testmultiplegenomes.RAST.CDS.224, Latilactobacillus_curvatus_ELA204092__testmultiplegenomes.RAST.CDS.1350, Latilactobacillus_curvatus_ELA204092__testmultiplegenomes.RAST.CDS.821, Latilactobacillus_curvatus_ELA204092__testmultiplegenomes.RAST.CDS.225, Latilactobacillus_curvatus_ELA204092__testmultiplegenomes.RAST.CDS.219, Latilactobacillus_curvatus_ELA204092__testmultiplegenomes.RAST.CDS.517, Latilactobacillus_curvatus_ELA204092__testmultiplegenomes.RAST.CDS.216, Latilactobacillus_curvatus_ELA204092__testmultiplegenomes.RAST.CDS.522, Latilactobacillus_curvatus_ELA204092__testmultiplegenomes.RAST.CDS.1111, Latilactobacillus_curvatus_ELA204092__testmultiplegenomes.RAST.CDS.1429, Latilactobacillus_curvatus_ELA204092__testmultiplegenomes.RAST.CDS.218, Latilactobacillus_curvatus_ELA204092__testmultiplegenomes.RAST.CDS.220, Latilactobacillus_curvatus_ELA204092__testmultiplegenomes.RAST.CDS.221, Latilactobacillus_curvatus_ELA204092__testmultiplegenomes.RAST.CDS.222, Latilactobacillus_curvatus_ELA204092__testmultiplegenomes.RAST.CDS.223, Latilactobacillus_curvatus_ELA204092__testmultiplegenomes.RAST.CDS.625, Latilactobacillus_curvatus_ELA204092__testmultiplegenomes.RAST.CDS.972, Latilactobacillus_curvatus_ELA204092__testmultiplegenomes.RAST.CDS.207, Latilactobacillus_curvatus_ELA204092__testmultiplegenomes.RAST.CDS.206, Latilactobacillus_curvatus_ELA204092__testmultiplegenomes.RAST.CDS.1219, Latilactobacillus_curvatus_ELA204092__testmultiplegenomes.RAST.CDS.431, Latilactobacillus_curvatus_ELA204092__testmultiplegenomes.RAST.CDS.1610, Latilactobacillus_curvatus_ELA204092__testmultiplegenomes.RAST.CDS.358, Latilactobacillus_curvatus_ELA204092__testmultiplegenomes.RAST.CDS.268